One subsystem of SRR9219915.asm1 (Gibbons-Lab/2021_microbiome_course_data), a genome-scale metabolic model of an organism or community that the file does not name: 5 reactions and 3 genes.
The model file names no subsystems; reactions are grouped by the subsystem or pathway that their identifiers have in BiGG, VMH, KEGG or MetaCyc, so a group may be only a fragment of its pathway.

reaction | equation | compartment | EC | gene rule | PMID
DCTP deaminase | CTP + H2O + H+ => Ammonium + UTP | cytosol | 3.5.4.13 | k141_11_14 | -
RNTR4_2 | Reduced FMN + UTP => DUTP + FMN C17H19N4O9P + H2O | cytosol | - | k141_9_250 | -
DUTP:cytidine 5'-phosphotransferase | Cytidine + DUTP <=> CMP + DUDP + H+ | cytosol | 2.7.1.48 | - | -
Pyruvate kinase(5) | H+ + IDP + Phosphoenolpyruvate => ITP + Pyruvate | cytosol | 2.7.1.40 | k141_27_330 | -
RNTR3_2 | CTP + Reduced FMN => DCTP + FMN C17H19N4O9P + H2O | cytosol | - | k141_9_250 | -

Subsystem: Pyrimidine metabolism